Path2Models BMID000000140523: Tyrosine metabolism
Organism: Corynebacterium diphtheriae (strain ATCC 27012 / C7 (beta))
7 reactions and 8 genes.
The model assigns no subsystems; reactions are grouped by the KEGG pathway of their KEGG reaction, so a group may be only a fragment of its pathway. Arrows are two-way because the pipeline did not curate directions.

1. Succinate-semialdehyde:NADP+ oxidoreductase, EC 1.2.1.16, 1.2.1.79
   2 H(+) + succinate(2-) + NADPH ⇌ 4-oxobutanoate + H2O + NADP(+)  (intracellular)
   Genes: CDC7B_0754 or CDC7B_2304 or MetaCyc_GHGE_776_MONOMER

2. Succinate-semialdehyde:NAD+ oxidoreductase, EC 1.2.1.16, 1.2.1.24
   2 H(+) + NADH(2-) + succinate(2-) ⇌ 4-oxobutanoate + H2O + NAD(+)  (intracellular)
   Genes: CDC7B_0754 or CDC7B_2304

3. 3,4-dihydroxyphenylethyleneglycol:NAD+ oxidoreductase, EC 1.1.1.1
   3,4-dihydroxyphenylethyleneglycol + NAD(+) ⇌ H(+) + NADH(2-) + 3,4-dihydroxymandelaldehyde  (intracellular)
   Genes: CDC7B_2086 or MetaCyc_GHGE_2141_MONOMER

4. 4-Hydroxyphenylethanol:NAD+ oxidoreductase, EC 1.1.1.1, 1.1.1.90
   H(+) + NADH(2-) + (4-hydroxyphenyl)acetaldehyde ⇌ 2-(4-hydroxyphenyl)ethanol + NAD(+)  (intracellular)
   Genes: MetaCyc_GHGE_2141_MONOMER

5. L-tyrosine:2-oxoglutarate aminotransferase, EC 2.6.1.1, 2.6.1.5, 2.6.1.57, 2.6.1.9
   2-oxoglutarate + L-tyrosine zwitterion ⇌ 3-(4-hydroxyphenyl)pyruvate + L-glutamate  (intracellular)
   Genes: CDC7B_0136 or CDC7B_1563 or CDC7B_1665

6. L-Tyrosine:oxygen oxidoreductase (deaminating), EC 1.4.3.2
   H(+) + H2O + dioxygen + L-tyrosine zwitterion ⇌ H(+) + NH4(+) + 3-(4-hydroxyphenyl)pyruvate + hydrogen peroxide  (intracellular)
   Genes: CDC7B_0136 or CDC7B_1563 or CDC7B_1665

7. L-tyrosine:pyruvate aminotransferase, EC 2.6.1.58
   pyruvate + L-tyrosine zwitterion ⇌ 3-(4-hydroxyphenyl)pyruvate + L-alanine zwitterion  (intracellular)
   Genes: CDC7B_0136 or CDC7B_1563 or CDC7B_1665